Parabacteroides_sp__ASF519_SEED_model (gregmedlock/bagm): Inositol phosphate metabolism
Organism: Parabacteroides sp. ASF519
8 reactions and 7 genes.
The model file names no subsystems; reactions are grouped by the subsystem or pathway that their identifiers have in BiGG, VMH, KEGG or MetaCyc, so a group may be only a fragment of its pathway.

1. 1D myo Inositol 1 phosphate phosphohydrolase, EC 3.1.3.25
   H2O + Inositol 1-phosphate => Phosphate + L-Inositol  (cytosol_0)
   Genes: fig|1235803.3.peg.2725 or fig|1235803.3.peg.1333

2. 1-phosphatidyl-1D-myo-inositol-3,4-bisphosphate 4-phosphohydrolase, EC 3.1.3.66
   H2O + 1-Phosphatidyl-1D-myo-inositol 3,4-bisphosphate <=> Phosphate + H+ + 1-Phosphatidyl-1D-myo-inositol 3-phosphate  (cytosol_0)
   Genes: fig|1235803.3.peg.4574

3. D-myo-Inositol-3,4-bisphosphate 4-phosphohydrolase, EC 3.1.3.66
   H2O + Inositol 3,4-bisphosphate <=> Phosphate + 2 H+ + Inositol 3-phosphate  (cytosol_0)
   Genes: fig|1235803.3.peg.4574

4. myo inositol hexakisphosphate 4 phosphohydrolase, EC 3.1.3.26, 3.1.3.62
   H2O + Phytate <=> Phosphate + H+ + Inositol 1,2,3,5,6-pentakisphosphate  (cytosol_0)
   Genes: fig|1235803.3.peg.4662

5. 1D myo Inositol 4 phosphate phosphohydrolase, EC 3.1.3.25
   H2O + Inositol 4-phosphate => Phosphate + L-Inositol  (cytosol_0)
   Genes: fig|1235803.3.peg.2725 or fig|1235803.3.peg.1333

6. ATP:1D-myo-inositol-1,4,5-trisphosphate 3-phosphotransferase, EC 2.7.1.127
   ATP + Ins(1,4,5)P3 <=> ADP + Inositol 1,3,4,5-tetrakisphosphate  (cytosol_0)
   Genes: fig|1235803.3.peg.742

7. 2,4,6/3,5-Pentahydroxycyclohexanone hydro-lyase, EC 4.2.1.44
   2-Inosose => H2O + DKDI  (cytosol_0)
   Genes: fig|1235803.3.peg.3236

8. 3D 3 54 Trihydroxycyclohexane 1 2 dione acylhydrolase decyclizing, EC 3.7.1.-, 3.7.1.22
   H2O + DKDI => H+ + 5-Deoxy glucuronic acid  (cytosol_0)
   Genes: fig|1235803.3.peg.5168

Genes: fig|1235803.3.peg.2725, fig|1235803.3.peg.1333, fig|1235803.3.peg.4574, fig|1235803.3.peg.4662, fig|1235803.3.peg.742, fig|1235803.3.peg.3236, fig|1235803.3.peg.5168